Pathway: Taurine and hypotaurine metabolism - Aggregatibacter aphrophilus NJ8700
KEGG pathway aap00430
Organism: Aggregatibacter aphrophilus NJ8700 (Prokaryotes > Bacteria > other Gammaproteobacteria > Aggregatibacter)
Projected from a reference pathway through KEGG orthologs, so not all of it need apply to this organism.
Class: Metabolism > Metabolism of other amino acids

## Phosphate acetyltransferase-acetate kinase pathway, acetyl-CoA => acetate (module M00579, complete in this genome)
1) Acetyl-CoA <=> Acetyl phosphate. Acetyl-CoA + Orthophosphate <=> CoA + Acetyl phosphate (R00230, EC 2.3.1.8). Catalysed by phosphate acetyltransferase: NT05HA_0949.
2) Acetyl phosphate <=> Acetate. ATP + Acetate <=> ADP + Acetyl phosphate (R00315, EC 2.7.2.1). Catalysed by acetate kinase: NT05HA_0948.

## Further reactions
- Taurine => 5-L-Glutamyl-taurine. (5-L-Glutamyl)-peptide + Taurine <=> Peptide + 5-L-Glutamyl-taurine (R01687, EC 2.3.2.2). Catalysed by gamma-glutamyltranspeptidase / glutathione hydrolase: NT05HA_0414.

## Modules complete in this genome
- Phosphate acetyltransferase-acetate kinase pathway, acetyl-CoA => acetate (M00579)
